Terpenoid backbone biosynthesis in Bifidobacterium ruminantium
Subsystem of 78346.0 (lanl/friendlyNets), a genome-scale metabolic model of Bifidobacterium ruminantium. It holds 13 reactions and 7 genes.
The model file names no subsystems; reactions are grouped by the subsystem or pathway that their identifiers have in BiGG, VMH, KEGG or MetaCyc, so a group may be only a fragment of its pathway.

- 2-C-methyl-D-erythritol4-phosphate + NADP ⇌ 1-deoxy-D-xylulose5-phosphate + NADPH + H+ in the cytosol. 1-Deoxy-D-xylulose-5-phosphate isomeroreductase (EC 1.1.1.267), encoded by MBM6747208.1.
- CTP + 2-C-methyl-D-erythritol4-phosphate → PPi + 4--cytidine5-diphospho-2-C-methyl-D-erythritol in the cytosol. CTP: 2-C-Methyl-D-erythritol 4-phosphate cytidylyltransferase (EC 2.7.7.60), encoded by MBM6746240.1.
- 4--cytidine5-diphospho-2-C-methyl-D-erythritol + ATP → ADP + H+ + 2-phospho-4--cytidine5-diphospho-2-C-methyl-D-erythritol in the cytosol. ATP:4-(Cytidine 5'-diphospho)-2-C-methyl-D-erythritol 2-phosphotransferase (EC 2.7.1.148), encoded by MBM6747021.1.
- 2-phospho-4--cytidine5-diphospho-2-C-methyl-D-erythritol ⇌ 2-C-methyl-D-erythritol2-4-cyclodiphosphate + CMP in the cytosol. 2-Phospho-4-(cytidine 5'-diphospho)-2-C-methyl-D-erythritol CMP-lyase (cyclizing) (EC 4.6.1.12), encoded by MBM6745839.1.
- 2 H+ + 2-C-methyl-D-erythritol2-4-cyclodiphosphate + 2 Reducedferredoxin → H2O + 1-Hydroxy-2-methyl-2-butenyl 4-diphosphate + 2 Oxidizedferredoxin in the cytosol. (E)-4-hydroxy-3-methylbut-2-en-1-yl-diphosphate:oxidized ferredoxinoxidoreductase (hydrating) (EC 1.17.7.1), no gene assigned.
- 1-Hydroxy-2-methyl-2-butenyl 4-diphosphate + NADH + H+ → DMAPP + H2O + NAD in the cytosol. 1-hydroxy-2-methyl-2-(E)-butenyl 4-diphosphate reductase (dmpp) (EC 1.17.1.2), encoded by MBM6746575.1.
- Isopentenyldiphosphate + DMAPP → Geranyldiphosphate + PPi + H+ in the cytosol. Dimethylallyl-diphosphate:isopentenyl-diphosphate (EC 2.5.1.1), no gene assigned.
- Isopentenyldiphosphate + Geranyldiphosphate → PPi + H+ + Farnesyldiphosphate in the cytosol. Geranyl-diphosphate:isopentenyl-diphosphate geranyltrans-transferase (EC 2.5.1.10), no gene assigned.
- Isopentenyldiphosphate + Farnesyldiphosphate → Geranylgeranyl diphosphate + PPi + H+ in the cytosol. trans,trans-Farnesyl-diphosphate:isopentenyl-diphosphate farnesyltranstransferase (EC 2.5.1.29), encoded by MBM6746506.1.
- 4 Isopentenyldiphosphate + Farnesyldiphosphate → 4 PPi + 4 H+ + all-trans-Heptaprenyl diphosphate in the cytosol. (2E,6E)-farnesyl-diphosphate:isopentenyl-diphosphate farnesyltranstransferase (adding 4 isopentenyl units) (EC 2.5.1.30), no gene assigned.
- NADPH + H+ + 1-Hydroxy-2-methyl-2-butenyl 4-diphosphate → H2O + NADP + Isopentenyldiphosphate in the cytosol. isopentenyl-diphosphate:NAD(P)+ oxidoreductase (EC 1.17.1.2), encoded by MBM6746575.1.
- (2Z,6E)-Farnesyl diphosphate + 7 Isopentenyldiphosphate → (2Z,6Z,10Z,14Z,18Z,22Z,26Z,30Z,34E)-Decaprenyl diphosphate + 7 PPi + 7 H+ in the cytosol. (2Z,6E)-farnesyl-diphosphate:isopentenyl-diphosphate farnesylcistransferase (adding 7 isopentenyl units) (EC 2.5.1.86), encoded by MBM6747204.1.
- 7 Isopentenyldiphosphate + trans,trans,cis-Geranylgeranyl diphosphate → 7 PPi + 7 H+ + Bactoprenyl diphosphate in the cytosol. (2E,6E)-farnesyl-diphosphate:isopentenyl-diphosphate cistransferase (adding 8 isopentenyl units) (EC 2.5.1.31), no gene assigned.